One subsystem of Ochrobactrum_A_rhizosphaerae_MAG_02_testmultiplegenomes (TheMEMOLab/SalmonMicrobialGenomeAtlas_SMGA), a genome-scale metabolic model of an organism or community that the file does not name: 27 reactions and 40 genes.
The model file names no subsystems; reactions are grouped by the subsystem or pathway that their identifiers have in BiGG, VMH, KEGG or MetaCyc, so a group may be only a fragment of its pathway.

1. ATP L aspartate 4 phosphotransferase, EC 2.7.2.4
   ATP + L-Aspartate ⇌ ADP + 4-Phospho-L-aspartate  (cytosol)
   Genes: Ochrobactrum_A_rhizosphaerae_MAG_02__testmultiplegenomes.RAST.CDS.2300

2. L Aspartate 4 semialdehyde NADP plus oxidoreductase phosphorylating, EC 1.2.1.11
   H+ + Nicotinamide adenine dinucleotide phosphate - reduced + 4-Phospho-L-aspartate → Phosphate + Nicotinamide adenine dinucleotide phosphate + L-Aspartate 4-semialdehyde  (cytosol)
   Genes: Ochrobactrum_A_rhizosphaerae_MAG_02__testmultiplegenomes.RAST.CDS.204

3. L Homoserine NAD plus oxidoreductase, EC 1.1.1.3
   Nicotinamide adenine dinucleotide + L-Homoserine ⇌ H+ + Nicotinamide adenine dinucleotide - reduced + L-Aspartate 4-semialdehyde  (cytosol)
   Genes: Ochrobactrum_A_rhizosphaerae_MAG_02__testmultiplegenomes.RAST.CDS.2588 or Ochrobactrum_A_rhizosphaerae_MAG_02__testmultiplegenomes.RAST.CDS.2792

4. L homoserine NADP plus oxidoreductase, EC 1.1.1.3
   Nicotinamide adenine dinucleotide phosphate + L-Homoserine ⇌ H+ + Nicotinamide adenine dinucleotide phosphate - reduced + L-Aspartate 4-semialdehyde  (cytosol)
   Genes: Ochrobactrum_A_rhizosphaerae_MAG_02__testmultiplegenomes.RAST.CDS.2792 or Ochrobactrum_A_rhizosphaerae_MAG_02__testmultiplegenomes.RAST.CDS.2588

5. O phospho L serine phosphohydrolase, EC 3.1.3.3
   H2O + O-Phospho-L-serine → Phosphate + L-Serine  (cytosol)
   Genes: Ochrobactrum_A_rhizosphaerae_MAG_02__testmultiplegenomes.RAST.CDS.662

6. L serine ammonia lyase, EC 4.2.1.13, 4.3.1.17, 4.3.1.19
   L-Serine → Pyruvate + Ammonium  (cytosol)
   Genes: (Ochrobactrum_A_rhizosphaerae_MAG_02__testmultiplegenomes.RAST.CDS.1218 and Ochrobactrum_A_rhizosphaerae_MAG_02__testmultiplegenomes.RAST.CDS.1218) or Ochrobactrum_A_rhizosphaerae_MAG_02__testmultiplegenomes.RAST.CDS.830

7. 5 10 Methylenetetrahydrofolate glycine hydroxymethyltransferase, EC 2.1.2.1
   H2O + Glycine + 5,10-Methylenetetrahydrofolate ⇌ L-Serine + 5,6,7,8-Tetrahydrofolate  (cytosol)
   Genes: Ochrobactrum_A_rhizosphaerae_MAG_02__testmultiplegenomes.RAST.CDS.927

8. L serine hydro lyase adding 1 C indol 3 ylglycerol 3 phosphate L tryptophan and glyceraldehyde 3 phosphate forming, EC 4.2.1.20
   L-Serine + C'-(3-Indolyl)-glycerol 3-phosphate → H2O + L-Tryptophan + Glyceraldehyde 3-phosphate  (cytosol)
   Genes: Ochrobactrum_A_rhizosphaerae_MAG_02__testmultiplegenomes.RAST.CDS.3391 and Ochrobactrum_A_rhizosphaerae_MAG_02__testmultiplegenomes.RAST.CDS.3389

9. L serine hydro lyase adding homocysteine L cystathionine forming, EC 4.2.1.22
   L-Homocysteine + L-Serine ⇌ H2O + L-Cystathionine  (cytosol)
   Genes: Ochrobactrum_A_rhizosphaerae_MAG_02__testmultiplegenomes.RAST.CDS.833

10. S aminomethyldihydrolipoylprotein 6S tetrahydrofolate aminomethyltransferase ammonia forming, EC 2.1.2.10
   5,6,7,8-Tetrahydrofolate + S Aminomethyldihydrolipoylprotein → Ammonium + 5,10-Methylenetetrahydrofolate + Dihydrolipolprotein  (cytosol)
   Genes: Ochrobactrum_A_rhizosphaerae_MAG_02__testmultiplegenomes.RAST.CDS.2520 and (Ochrobactrum_A_rhizosphaerae_MAG_02__testmultiplegenomes.RAST.CDS.1597 or Ochrobactrum_A_rhizosphaerae_MAG_02__testmultiplegenomes.RAST.CDS.2521)

11. sarcosine oxygen oxidoreductase demethylating, EC 1.5.3.1
   H2O + O2 + Sarcosine → Hydrogen peroxide + Glycine + Formaldehyde  (cytosol)
   Genes: Ochrobactrum_A_rhizosphaerae_MAG_02__testmultiplegenomes.RAST.CDS.1648 or ((Ochrobactrum_A_rhizosphaerae_MAG_02__testmultiplegenomes.RAST.CDS.1647 or Ochrobactrum_A_rhizosphaerae_MAG_02__testmultiplegenomes.RAST.CDS.1111) and Ochrobactrum_A_rhizosphaerae_MAG_02__testmultiplegenomes.RAST.CDS.1649) or Ochrobactrum_A_rhizosphaerae_MAG_02__testmultiplegenomes.RAST.CDS.1650

12. glycine oxygen oxidoreductase deaminating, EC 1.4.3.19, 1.4.3.2, 1.4.3.3
   H2O + O2 + Glycine → Hydrogen peroxide + Glyoxylate + Ammonium  (cytosol)
   Genes: Ochrobactrum_A_rhizosphaerae_MAG_02__testmultiplegenomes.RAST.CDS.1638

13. L threonine acetaldehyde lyase glycine forming, EC 4.1.2.5
   L-Threonine ⇌ Acetaldehyde + Glycine  (cytosol)
   Genes: Ochrobactrum_A_rhizosphaerae_MAG_02__testmultiplegenomes.RAST.CDS.1867

14. L Allothreonine acetaldehyde lyase, EC 4.1.2.48, 4.1.2.49, 4.1.2.5
   L-Allo-threonine ⇌ Acetaldehyde + Glycine  (cytosol)
   Genes: Ochrobactrum_A_rhizosphaerae_MAG_02__testmultiplegenomes.RAST.CDS.1867

15. succinyl CoA glycine C succinyltransferase decarboxylating, EC 2.3.1.37
   H+ + Glycine + Succinyl-CoA → CO2 + 5-Amino-4-oxopentanoate + Coenzyme A  (cytosol)
   Genes: Ochrobactrum_A_rhizosphaerae_MAG_02__testmultiplegenomes.RAST.CDS.53 or Ochrobactrum_A_rhizosphaerae_MAG_02__testmultiplegenomes.RAST.CDS.50

16. glycine lipoylprotein oxidoreductase decarboxylating and acceptor aminomethylating, EC 1.4.4.2
   H+ + Glycine + Lipoylprotein → CO2 + S Aminomethyldihydrolipoylprotein  (cytosol)
   Genes: Ochrobactrum_A_rhizosphaerae_MAG_02__testmultiplegenomes.RAST.CDS.2519

17. D Glycerate NAD plus 2 oxidoreductase, EC 1.1.1.26, 1.1.1.29, 1.1.1.81
   Nicotinamide adenine dinucleotide + glyc_R ⇌ H+ + Nicotinamide adenine dinucleotide - reduced + Hydroxypyruvate  (cytosol)
   Genes: Ochrobactrum_A_rhizosphaerae_MAG_02__testmultiplegenomes.RAST.CDS.2475

18. D Glycerate NADP plus 2 oxidoreductase, EC 1.1.1.79, 1.1.1.81
   Nicotinamide adenine dinucleotide phosphate + glyc_R ⇌ H+ + Nicotinamide adenine dinucleotide phosphate - reduced + Hydroxypyruvate  (cytosol)
   Genes: Ochrobactrum_A_rhizosphaerae_MAG_02__testmultiplegenomes.RAST.CDS.2475

19. 3 Phospho D glycerate NAD plus 2 oxidoreductase, EC 1.1.1.95
   3-Phospho-D-glycerate + Nicotinamide adenine dinucleotide ⇌ H+ + Nicotinamide adenine dinucleotide - reduced + 3-Phosphohydroxypyruvate  (cytosol)
   Genes: Ochrobactrum_A_rhizosphaerae_MAG_02__testmultiplegenomes.RAST.CDS.1089 or Ochrobactrum_A_rhizosphaerae_MAG_02__testmultiplegenomes.RAST.CDS.205 or Ochrobactrum_A_rhizosphaerae_MAG_02__testmultiplegenomes.RAST.CDS.2492 or Ochrobactrum_A_rhizosphaerae_MAG_02__testmultiplegenomes.RAST.CDS.2600 or Ochrobactrum_A_rhizosphaerae_MAG_02__testmultiplegenomes.RAST.CDS.1071 or Ochrobactrum_A_rhizosphaerae_MAG_02__testmultiplegenomes.RAST.CDS.1322 or Ochrobactrum_A_rhizosphaerae_MAG_02__testmultiplegenomes.RAST.CDS.3817

20. ATP L homoserine O phosphotransferase, EC 2.7.1.39
   ATP + L-Homoserine → H+ + ADP + O-Phospho-L-homoserine  (cytosol)
   Genes: Ochrobactrum_A_rhizosphaerae_MAG_02__testmultiplegenomes.RAST.CDS.1501

21. O phospho L homoserine phosphate lyase adding waterL threonine forming, EC 4.2.3.1, 4.2.99.2
   H2O + O-Phospho-L-homoserine → Phosphate + L-Threonine  (cytosol)
   Genes: Ochrobactrum_A_rhizosphaerae_MAG_02__testmultiplegenomes.RAST.CDS.1491

22. L threonine ammonia lyase 2 oxobutanoate forming, EC 4.3.1.19
   L-Threonine → Ammonium + 2-Oxobutanoate  (cytosol)
   Genes: Ochrobactrum_A_rhizosphaerae_MAG_02__testmultiplegenomes.RAST.CDS.830

23. aminoacetone oxygen oxidoreductasedeaminating, EC 1.4.3.21, 1.4.3.4
   H2O + O2 + Aminoacetone → Hydrogen peroxide + Ammonium + Methylglyoxal  (cytosol)
   Genes: Ochrobactrum_A_rhizosphaerae_MAG_02__testmultiplegenomes.RAST.CDS.2671

24. 3 Phosphoserine 2 oxoglutarate aminotransferase, EC 2.6.1.52
   2-Oxoglutarate + O-Phospho-L-serine → L-Glutamate + 3-Phosphohydroxypyruvate  (cytosol)
   Genes: Ochrobactrum_A_rhizosphaerae_MAG_02__testmultiplegenomes.RAST.CDS.3816 or Ochrobactrum_A_rhizosphaerae_MAG_02__testmultiplegenomes.RAST.CDS.1322

25. R08557, EC 1.1.1.1
   Nicotinamide adenine dinucleotide + Choline ⇌ H+ + Nicotinamide adenine dinucleotide - reduced + Betaine aldehyde  (cytosol)
   Genes: Ochrobactrum_A_rhizosphaerae_MAG_02__testmultiplegenomes.RAST.CDS.1459 or (Ochrobactrum_A_rhizosphaerae_MAG_02__testmultiplegenomes.RAST.CDS.3658 or Ochrobactrum_A_rhizosphaerae_MAG_02__testmultiplegenomes.RAST.CDS.2650)

26. p cumic alcohol NAD plus oxidoreductase, EC 1.2.1.8
   H2O + Nicotinamide adenine dinucleotide + Betaine aldehyde → 2 H+ + Nicotinamide adenine dinucleotide - reduced + Glycine betaine  (cytosol)
   Genes: Ochrobactrum_A_rhizosphaerae_MAG_02__testmultiplegenomes.RAST.CDS.1460

27. p Cumic alcohol NADP plus oxidoreductase, EC 1.2.1.8
   H2O + Nicotinamide adenine dinucleotide phosphate + Betaine aldehyde → 2 H+ + Nicotinamide adenine dinucleotide phosphate - reduced + Glycine betaine  (cytosol)
   Genes: Ochrobactrum_A_rhizosphaerae_MAG_02__testmultiplegenomes.RAST.CDS.1460

Subsystem: Glycine, serine and threonine metabolism